NT5051 (franciscozorrilla/melanie_screen_GEMs): Arginine and proline metabolism
Organism: an organism or community that the file does not name
25 reactions and 16 genes.
The model file names no subsystems; reactions are grouped by the subsystem or pathway that their identifiers have in BiGG, VMH, KEGG or MetaCyc, so a group may be only a fragment of its pathway.

- N2-Acetyl-L-ornithine + H2O => Acetate + Ornithine in the cytosol. Acetylornithine deacetylase (EC 3.5.1.16), encoded by NZ_JAHOKL010000002_1_255.
- Carbamoyl phosphate + Ornithine <=> L-Citrulline + H+ + Phosphate in the cytosol. Ornithine carbamoyltransferase (EC 2.1.3.3), encoded by NZ_JAHOKL010000002_1_153.
- L-Aspartate + ATP + L-Citrulline => AMP + N(omega)-(L-Arginino)succinate + H+ + Diphosphate in the cytosol. Argininosuccinate synthase (EC 6.3.4.5), encoded by NZ_JAHOKL010000002_1_72.
- N(omega)-(L-Arginino)succinate <=> L-Arginine + Fumarate in the cytosol. Argininosuccinate lyase (EC 4.3.2.1), encoded by NZ_JAHOKL010000002_1_138.
- L-Arginine + H+ => Agmatine + CO2 in the cytosol. Arginine decarboxylase (EC 4.1.1.19), encoded by NZ_JAHOKL010000002_1_317.
- 2-Oxoglutarate + Ornithine => L-Glutamate + L-Glutamate 5-semialdehyde in the cytosol. Ornithine transaminase (EC 2.6.1.13), encoded by NZ_JAHOKL010000002_1_77.
- L-Glutamate 5-semialdehyde => 1-Pyrroline-5-carboxylate + H+ + H2O in the cytosol. L-glutamate 5-semialdehyde dehydratase (spontaneous), spontaneous (no gene).
- 1-Pyrroline-5-carboxylate + 2 H+ + Nicotinamide adenine dinucleotide phosphate - reduced => Nicotinamide adenine dinucleotide phosphate + L-Proline in the cytosol. Pyrroline-5-carboxylate reductase (EC 1.5.1.2), encoded by NZ_JAHOKL010000002_1_78.
- 1-Pyrroline-5-carboxylate + 2 H+ + Nicotinamide adenine dinucleotide - reduced => Nicotinamide adenine dinucleotide + L-Proline in the cytosol. Pyrroline-5-carboxylate reductase(nadh) (EC 1.5.99.8), encoded by NZ_JAHOKL010000002_1_78.
- Acetyl-CoA + L-Glutamate => N-Acetyl-L-glutamate + Coenzyme A + H+ in the cytosol. N-acetylglutamate synthase (EC 2.3.1.1), no gene assigned.
- N-Acetyl-L-glutamate + ATP => N-Acetyl-L-glutamyl 5-phosphate + ADP in the cytosol. Acetylglutamate kinase (EC 2.7.2.8), encoded by NZ_JAHOKL010000002_1_316.
- N-Acetyl-L-glutamate 5-semialdehyde + Nicotinamide adenine dinucleotide phosphate + Phosphate <=> N-Acetyl-L-glutamyl 5-phosphate + H+ + Nicotinamide adenine dinucleotide phosphate - reduced in the cytosol. N-acetyl-g-glutamyl-phosphate reductase (EC 1.2.1.38), encoded by NZ_JAHOKL010000002_1_74.
- N2-Acetyl-L-ornithine + 2-Oxoglutarate <=> N-Acetyl-L-glutamate 5-semialdehyde + L-Glutamate in the cytosol. Acetylornithine transaminase (EC 2.6.1.11), encoded by NZ_JAHOKL010000002_1_77.
- N-Acetyl-L-glutamate 5-semialdehyde + H2O => Acetate + L-Glutamate 5-semialdehyde in the cytosol. N-acetylornithine deacetylase, encoded by NZ_JAHOKL010000002_1_255.
- ATP + L-Glutamate => ADP + L-Glutamate 5-phosphate in the cytosol. Glutamate 5-kinase (EC 2.7.2.11), encoded by NZ_JAHOKL010000002_1_151.
- L-Glutamate 5-phosphate + H+ + Nicotinamide adenine dinucleotide phosphate - reduced => L-Glutamate 5-semialdehyde + Nicotinamide adenine dinucleotide phosphate + Phosphate in the cytosol. Glutamate-5-semialdehyde dehydrogenase (EC 1.2.1.41), encoded by NZ_JAHOKL010000002_1_152.
- L-Glutamate 5-phosphate + H+ + Nicotinamide adenine dinucleotide - reduced => L-Glutamate 5-semialdehyde + Nicotinamide adenine dinucleotide + Phosphate in the cytosol. Glutamate 5 semialdehyde dehydrogenase (EC 1.2.1.41), encoded by NZ_JAHOKL010000002_1_152.
- S-Adenosyl-L-methionine + H+ => S-Adenosylmethioninamine + CO2 in the cytosol. Adenosylmethionine decarboxylase (EC 4.1.1.50), no gene assigned.
- S-Adenosylmethioninamine + Putrescine => 5-Methylthioadenosine + H+ + Spermidine in the cytosol. Spermidine synthase (EC 2.5.1.16), no gene assigned.
- 5-Methylthioadenosine + H2O => 5-Methylthio-D-ribose + Adenine in the cytosol. Methylthioadenosine nucleosidase (EC 3.2.2.9), encoded by NZ_JAHOKL010000003_1_162.
- H2O + L-Prolinylglycine => Glycine + L-Proline in the cytosol. Aminopeptidase (pro-gly), encoded by NZ_JAHOKL010000005_1_80.
- L-Arginine + H+ => Agmatine + CO2 in the periplasm. Arginine decarboxylase (EC 4.1.1.19), encoded by NZ_JAHOKL010000002_1_317.
- 2 ATP + L-Glutamine + H2O + Bicarbonate => 2 ADP + Carbamoyl phosphate + L-Glutamate + 2 H+ + Phosphate in the cytosol. Carbamoyl-phosphate synthase (glutamine-hydrolysing) (EC 6.3.5.5), encoded by NZ_JAHOKL010000001_1_181 or NZ_JAHOKL010000016_1_26 or (NZ_JAHOKL010000016_1_25 and NZ_JAHOKL010000016_1_26).
- H2O + Nicotinamide adenine dinucleotide + Succinic semialdehyde => 2 H+ + Nicotinamide adenine dinucleotide - reduced + Succinate in the cytosol. Succinate-semialdehyde dehydrogenase (NAD) (EC 1.2.1.24), no gene assigned.
- H2O + Nicotinamide adenine dinucleotide phosphate + Succinic semialdehyde => 2 H+ + Nicotinamide adenine dinucleotide phosphate - reduced + Succinate in the cytosol. Succinate-semialdehyde dehydrogenase (NADP) (EC 1.2.1.79), no gene assigned.